AGORA2 Helicobacter pylori Hp P 25: Vitamin B2 metabolism
Organism: Helicobacter pylori Hp P 25
11 reactions and 11 genes.
Reactions are grouped by the subsystem they have in other AGORA2 strains.

1. 3,4-Dihydroxy-2-butanone-4-phosphate synthase, EC 4.1.99.12
   D-ribulose 5-phosphate(2-) -> 3,4-dihydroxy-2-butanone 4-phosphate + Formate + H+  (cytoplasm)
   Genes: 992084.3.1159_6.peg

2. riboflavin synthase, EC 2.5.1.9
   4-(1-D-Ribitylamino)-5-aminouracil + 3,4-dihydroxy-2-butanone 4-phosphate -> 6,7-Dimethyl-8-(1-D-ribityl)lumazine + 2 H2O + phosphate  (cytoplasm)
   Genes: 992084.3.233_8.peg

3. riboflavin synthase, EC 2.5.1.9
   2 6,7-Dimethyl-8-(1-D-ribityl)lumazine -> 4-(1-D-Ribitylamino)-5-aminouracil + Riboflavin  (cytoplasm)
   Genes: 992084.3.216_10.peg

4. Riboflavin Kinase, EC 2.7.1.26
   ATP + Riboflavin -> ADP + FMN + H+  (cytoplasm)
   Genes: 992084.3."661_17_19.peg or 992084.3.662_17_19".peg

5. FMN Adenylyltransferase, EC 2.7.7.2
   ATP + FMN + H+ -> FAD + Diphosphate  (cytoplasm)
   Genes: 992084.3."661_17_19.peg or 992084.3.662_17_19".peg

6. diaminohydroxyphosphoribosylaminopryrimidine deaminase (25drapp), EC 3.5.4.26
   2,5-Diamino-6-(ribosylamino)-4-(3H)-pyrimidinone 5-phosphate + H2O + H+ -> 5-Amino-6-(5-phosphoribosylamino)uracil + Ammonium  (cytoplasm)
   Genes: 992084.3.110_2_5.peg

7. 5-amino-6-(5-phosphoribosylamino)uracil reductase, EC 1.1.1.193
   5-Amino-6-(5-phosphoribosylamino)uracil + H+ + NADPH -> 5-Amino-6-(5-phosphoribitylamino)uracil + NADP+  (cytoplasm)
   Genes: 992084.3.110_2_5.peg

8. Ferroxidase, EC 1.16.3.1
   4 Fe2+ + 4 H+ + O2 -> 4 Fe3+ + 2 H2O  (cytoplasm)
   Genes: AYS10_RS02405

9. GTP cyclohydrolase II, EC 3.5.4.25
   GTP + 3 H2O -> 2,5-Diamino-6-hydroxy-4-(5-phosphoribosylamino)-pyrimidine + Formate + 2 H+ + Diphosphate  (cytoplasm)
   Genes: 992084.3."1156.peg or 992084.3.1159_6".peg

10. diaminohydroxyphosphoribosylaminopyrimidine deaminase, EC 3.5.4.26
   2,5-Diamino-6-hydroxy-4-(5-phosphoribosylamino)-pyrimidine + H2O + H+ -> 5-Amino-6-(5-phosphoribosylamino)uracil + Ammonium  (cytoplasm)
   Genes: AYS10_RS00520 and AYS10_RS00520

11. GTP diphosphokinase, EC 2.7.6.5
   ATP + GTP -> AMP + Guanosine 3-diphosphate 5-triphosphate + H+  (cytoplasm)
   Genes: AYS10_RS04930